# Polyketide sugar unit biosynthesis - Halobacterium sp. BOL4-2
KEGG pathway habo00523
Organism: Halobacterium sp. BOL4-2 (Prokaryotes > Archaea > Methanobacteriota > Halobacterium)
The steps and any description are KEGG's general ones. This genome's genes are matched to them by orthology.
Only part of this genome's gene assignments is listed here.
Class: Metabolism > Metabolism of terpenoids and polyketides

## Reactions
D-Glucose 1-phosphate => dTDP-glucose. dTTP + D-Glucose 1-phosphate <=> Diphosphate + dTDP-glucose (R02328, EC 2.7.7.24). Catalysed by glucose-1-phosphate thymidylyltransferase: JRZ79_00030, JRZ79_00175, JRZ79_01435, JRZ79_04060; UDP-N-acetylglucosamine diphosphorylase / glucose-1-phosphate thymidylyltransferase / UDP-N-acetylgalactosamine diphosphorylase / glucosamine-1-phosphate N-acetyltransferase / galactosamine-1-phosphate N-acetyltransferase: JRZ79_00035.
